2702.469 (emmamglass/bacterialvaginosis_interactions): Starch and sucrose metabolism
Organism: Gardnerella vaginalis
8 reactions and 11 genes.
The model file names no subsystems; reactions are grouped by the subsystem or pathway that their identifiers have in BiGG, VMH, KEGG or MetaCyc, so a group may be only a fragment of its pathway.
Gene identifiers with a prefix, such as gvg:HMPREF0421_20237, appear to be sequence matches in KEGG and can belong to other species.

- Glucose-1-phosphate + Amylose ⇌ Starch + Phosphate in the cytosol. 1,4-alpha-D-Glucan:orthophosphate alpha-D-glucosyltransferase (EC 2.4.1.1), encoded by gvg:HMPREF0421_20237 or gvh:HMPREF9231_1311 or thf:MA03_05655 or gva:HMPREF0424_0023 or gva:HMPREF0424_0610 or gvg:HMPREF0421_21288.
- Brachiose + H2O ⇌ beta-D-Glucose + ALPHA-D-GLUCOSE in the cytosol. Isomaltose 6-alpha-D-glucanohydrolase (EC 3.2.1.10), encoded by gvh:HMPREF9231_0082.
- CELB + H2O ⇌ 2 beta-D-Glucose in the cytosol. Cellobiose Glucohydrolase (EC 3.2.1.21), encoded by now:GBF35_11770.
- H2O + Maltose ⇌ 2 ALPHA-D-GLUCOSE in the cytosol. maltose glucohydrolase (EC 3.2.1.20), encoded by gwc:GWCH70_0704.
- H2O + Sucrose ⇌ FRUCTOSE + ALPHA-D-GLUCOSE in the cytosol. R06088 (EC 3.2.1.20, 3.2.1.26, 3.2.1.48), encoded by gwc:GWCH70_0704.
- beta-D-Glucose 1-phosphate ⇌ beta-D-Glucose 6-phosphate in the cytosol. beta-D-Glucose 1-phosphate 1,6-phosphomutase (EC 5.4.2.6), encoded by aarg:Aargi30884_05980.
- D-Glucoside + H2O ⇌ D-Glucose + ROH in the cytosol. D-Glucoside glucohydrolase (EC 3.2.1.21), encoded by now:GBF35_11770.
- Maltose ⇌ TRHL in the cytosol. Maltose alpha-D-glucosylmutase (EC 5.4.99.16), encoded by gvg:HMPREF0421_20243.